Fig3A_workspace (cristalzucsd/Achromobacter_xylosoxidans): Iron uptake and metabolism
Organism: Achromobacter
13 reactions and 12 genes.
The model file names no subsystems; reactions are grouped by the subsystem or pathway that their identifiers have in BiGG, VMH, KEGG or MetaCyc, so a group may be only a fragment of its pathway.

- 2-Oxoglutarate + L-Aspartate + O2 => Erythro 3 HydroxyL aspartate + CO2 + Succinate in the cytosol. L Aspartate 3 hydroxylase, no gene assigned.
- L-2,4-Diaminobutanoate + Erythro 3 HydroxyL aspartate + L-Aspartate + Glycine + H+ + N5 hydroxyL ornithine + Ornithine + L-Serine => Ferribactin Pputida KT2440 specific + 6 H2O in the cytosol. Ferribactin synthase  P putida specific, encoded by G_fig_222_273_peg_1708.
- Iron(III) chelated carboxymycobactin T (R=8 carbon, final carbon is carboxyl group) [extracellular space] + H+ [periplasm] => Iron(III) chelated carboxymycobactin T (R=8 carbon, final carbon is carboxyl group) [periplasm] + H+ [cytosol]. Carboxymycobactin transport via ton system  extracellular, encoded by G_fig_222_273_peg_1892 and G_fig_222_273_peg_4292 and G_fig_222_273_peg_844.
- ATP [cytosol] + Iron(III) chelated carboxymycobactin T (R=8 carbon, final carbon is carboxyl group) [periplasm] + H2O [cytosol] => ADP [cytosol] + Iron(III) chelated carboxymycobactin T (R=8 carbon, final carbon is carboxyl group) [cytosol] + H+ [cytosol] + Phosphate [cytosol]. Carboxymycobactin transport via ABC system  periplasm, encoded by G_fig_222_273_peg_3825 or G_fig_222_273_peg_5316.
- Carboxymycobactin T (R=8 carbon, final carbon is carboxyl group) [cytosol] + H+ [periplasm] => Carboxymycobactin T (R=8 carbon, final carbon is carboxyl group) [periplasm] + H+ [cytosol]. Carboxymycobactin secretion  to periplasm, no gene assigned.
- Carboxymycobactin T (R=8 carbon, final carbon is carboxyl group) [periplasm] + H+ [periplasm] => Carboxymycobactin T (R=8 carbon, final carbon is carboxyl group) [extracellular space] + H+ [cytosol]. Carboxymycobactin secretion  to extracellular, no gene assigned.
- ATP [cytosol] + Fe(III)dicitrate [periplasm] + H2O [cytosol] => ADP [cytosol] + Fe(III)dicitrate [cytosol] + H+ [cytosol] + Phosphate [cytosol]. Iron transport from ferric dicitrate via ABC system  periplasm, encoded by G_fig_222_273_peg_3825 or G_fig_222_273_peg_5316.
- 2 Fe(III)dicitrate + Reduced FMN => 4 Citrate + 2 Fe2+ + FMN C17H19N4O9P + 2 H+ in the cytosol. Ferric dicitrate reductase  fmn, encoded by G_fig_222_273_peg_1374 or G_fig_222_273_peg_3190.
- NADH + O2 + Ornithine => H2O + N5 hydroxyL ornithine + NAD+ in the cytosol. L ornithine 5 monooxygenase, no gene assigned.
- Ferribactin Pputida KT2440 specific => Pyoverdine precursor I in the periplasm. Pyoverdine maduration I, encoded by G_fig_222_273_peg_5101.
- Pyoverdine precursor I => Pyoverdine P putida specific in the periplasm. Pyoverdine maduration 2, no gene assigned.
- ATP [cytosol] + H2O [cytosol] + Pyoverdine P putida specific [periplasm] => ADP [cytosol] + H+ [cytosol] + Phosphate [cytosol] + Pyoverdine P putida specific [extracellular space]. Pyoverdine export system, encoded by G_fig_222_273_peg_1024 and G_fig_222_273_peg_1025 and G_fig_222_273_peg_1026.
- Iron (Fe3+) + Pyoverdine P putida specific <=> Ferrypyoverdine P putida KT2440 specific in the extracellular space. Ferripyoverdine complex formation  P putida KT2440 specific, spontaneous (no gene).

Genes: G_fig_222_273_peg_3825, G_fig_222_273_peg_5316, G_fig_222_273_peg_1892, G_fig_222_273_peg_4292, G_fig_222_273_peg_844, G_fig_222_273_peg_1708, G_fig_222_273_peg_1374, G_fig_222_273_peg_3190, G_fig_222_273_peg_1024, G_fig_222_273_peg_1025, G_fig_222_273_peg_1026, G_fig_222_273_peg_5101